Glycosaminoglycan degradation in Streptomyces albus J1074
Subsystem of KEGG-2 (Salb-GEM), a genome-scale metabolic model of Streptomyces albus J1074. It holds 3 reactions and 2 genes.

reaction | equation | compartment | EC | gene rule | PMID
R07809: R07809_c | H2O + G13074 <-> N-Acetyl-D-glucosamine + G01391 | system | 3.2.1.52 | WP_003948147.1 or WP_003950773.1 | -
R10831 | H2O + G00711 <-> N-Acetyl-D-glucosamine + G10008 | system | 3.2.1.52 | WP_003948147.1 or WP_003950773.1 | -
R07810: R07810_c | H2O + G13073 <-> N-Acetyl-D-glucosamine 6-sulfate + G01391 | system | 3.2.1.52 | WP_003948147.1 or WP_003950773.1 | -